glycolysis II (from fructose 6-phosphate) in an organism or community that the file does not name
Subsystem of PJ (cumbof/muODE), a genome-scale metabolic model of an organism or community that the file does not name. It holds 40 reactions and 14 genes.

- 2-Phospho-D-glycerate <-> H2O + Phosphoenolpyruvate in the cytosol. 2-phospho-D-glycerate hydro-lyase (phosphoenolpyruvate-forming) (EC 4.2.1.11), encoded by CP102285_1_2582 or CP102285_1_3501.
- H+ + ADP + Phosphoenolpyruvate -> Pyruvate + ATP in the cytosol. ATP:pyruvate 2-O-phosphotransferase (EC 2.7.1.40), encoded by CP102285_1_2819.
- H2O + Pyruvate + ATP -> Phosphate + 3 H+ + AMP + Phosphoenolpyruvate in the cytosol. ATP:pyruvate,water phosphotransferase (EC 2.7.9.2), no gene assigned.
- H+ + Phosphoenolpyruvate + GDP -> Pyruvate + GTP in the cytosol. GTP:pyruvate 2-O-phosphotransferase (EC 2.7.1.40), encoded by CP102285_1_2819.
- H+ + Phosphoenolpyruvate + CDP -> Pyruvate + CTP in the cytosol. CTP:pyruvate 2-O-phosphotransferase (EC 2.7.1.40), encoded by CP102285_1_2819.
- CTP + D-fructose-6-phosphate -> H+ + CDP + D-fructose-1,6-bisphosphate in the cytosol. CTP:D-fructose-6-phosphate 1-phosphotransferase (EC 2.7.1.11), encoded by CP102285_1_3287 or CP102285_1_3811.
- H2O + D-fructose-1,6-bisphosphate -> Phosphate + D-fructose-6-phosphate in the cytosol. D-Fructose-1,6-bisphosphate 1-phosphohydrolase (EC 3.1.3.11), encoded by CP102285_1_1681.
- ATP + D-fructose-6-phosphate -> H+ + ADP + D-fructose-1,6-bisphosphate in the cytosol. ATP:D-fructose-6-phosphate 1-phosphotransferase (EC 2.7.1.11), encoded by CP102285_1_3287 or CP102285_1_3811.
- D-fructose-1,6-bisphosphate <-> Glycerone-phosphate + Glyceraldehyde3-phosphate in the cytosol. D-fructose-1,6-bisphosphate D-glyceraldehyde-3-phosphate-lyase (glycerone-phosphate-forming) (EC 4.1.2.13), encoded by CP102285_1_1793 or CP102285_1_1904.
- Glyceraldehyde3-phosphate <-> Glycerone-phosphate in the cytosol. D-glyceraldehyde-3-phosphate aldose-ketose-isomerase (EC 5.3.1.1), encoded by CP102285_1_3459.
- Sedoheptulose 1,7-bisphosphate <-> Glycerone-phosphate + D-Erythrose4-phosphate in the cytosol. Sedoheptulose 1,7-bisphosphate D-glyceraldehyde-3-phosphate-lyase (EC 4.1.2.13), encoded by CP102285_1_1793 or CP102285_1_1904.
- D-fructose-1-phosphate <-> Glycerone-phosphate + D-Glyceraldehyde in the cytosol. D-Fructose 1-phosphate D-glyceraldehyde-3-phosphate-lyase (EC 4.1.2.13), encoded by CP102285_1_1793 or CP102285_1_1904.
- 1,6-di-O-phosphonato-beta-D-fructofuranose <-> Glycerone-phosphate + Glyceraldehyde3-phosphate in the cytosol. beta-D-fructose-1,6-bisphosphate D-glyceraldehyde-3-phosphate-lyase (glycerone-phosphate-forming) (EC 4.1.2.13), encoded by CP102285_1_1793 or CP102285_1_1904.
- Phosphate + NAD + Glyceraldehyde3-phosphate <-> H+ + NADH + 1,3-Bisphospho-D-glycerate in the cytosol. D-Glyceraldehyde-3-phosphate:NAD+ oxidoreductase(phosphorylating) (EC 1.2.1.12), encoded by CP102285_1_1943.
- ATP + 3-Phosphoglycerate <-> ADP + 1,3-Bisphospho-D-glycerate in the cytosol. ATP:3-phospho-D-glycerate 1-phosphotransferase (EC 2.7.2.3), encoded by CP102285_1_883.
- H+ + 1,3-Bisphospho-D-glycerate -> DPG in the cytosol. 3-phospho-D-glycerate 1,2-phosphomutase (EC 5.4.2.11), encoded by CP102285_1_1750.
- H2O + DPG -> Phosphate + 2 H+ + 3-Phosphoglycerate in the cytosol. 2,3-bisphospho-D-glycerate 2-phosphohydrolase (EC 5.4.2.11), encoded by CP102285_1_1750.
- 2-Phospho-D-glycerate <-> 3-Phosphoglycerate in the cytosol. 2-Phospho-D-glycerate 2,3-phosphomutase (EC 5.4.2.12), encoded by CP102285_1_1689 or CP102285_1_1750 or CP102285_1_2796.
- UTP + D-fructose-6-phosphate -> H+ + UDP + D-fructose-1,6-bisphosphate in the cytosol. UTP:D-fructose-6-phosphate 1-phosphotransferase (EC 2.7.1.11), encoded by CP102285_1_3287 or CP102285_1_3811.
- ITP + D-fructose-6-phosphate -> H+ + IDP + D-fructose-1,6-bisphosphate in the cytosol. ITP:D-fructose-6-phosphate 1-phosphotransferase (EC 2.7.1.11), encoded by CP102285_1_3287 or CP102285_1_3811.
- H+ + Phosphoenolpyruvate + IDP -> Pyruvate + ITP in the cytosol. ITP:pyruvate 2-O-phosphotransferase (EC 2.7.1.40), encoded by CP102285_1_2819.
- ITP + Sedoheptulose7-phosphate -> H+ + IDP + Sedoheptulose 1,7-bisphosphate in the cytosol. ITP:Sedoheptulose 7-phosphate 1-phosphotransferase (EC 2.7.1.11), encoded by CP102285_1_3287 or CP102285_1_3811.
- ITP + D-Tagatose 6-phosphate -> H+ + IDP + D-Tagatose 1,6-biphosphate in the cytosol. ITP:D-Tagatose 6-phosphate 1-phosphotransferase (EC 2.7.1.11), encoded by CP102285_1_3287 or CP102285_1_3811.
- ITP + 6-O-phosphonato-beta-D-fructofuranose -> H+ + IDP + 1,6-di-O-phosphonato-beta-D-fructofuranose in the cytosol. ITP:D-fructose-6-phosphate 1-phosphotransferase (EC 2.7.1.11), encoded by CP102285_1_3287 or CP102285_1_3811.
- H2O + 1,6-di-O-phosphonato-beta-D-fructofuranose -> Phosphate + 6-O-phosphonato-beta-D-fructofuranose in the cytosol. beta-D-Fructose 1,6-bisphosphate 1-phosphohydrolase (EC 3.1.3.11), encoded by CP102285_1_1681.
- CTP + 6-O-phosphonato-beta-D-fructofuranose -> H+ + CDP + 1,6-di-O-phosphonato-beta-D-fructofuranose in the cytosol. CTP:D-fructose-6-phosphate 1-phosphotransferase (EC 2.7.1.11), encoded by CP102285_1_3287 or CP102285_1_3811.
- H2O + 1,6-di-O-phosphonato-beta-D-fructofuranose -> Phosphate + D-fructose-6-phosphate in the cytosol. Fructose-bisphosphatase (EC 3.1.3.11), encoded by CP102285_1_1681.
- UTP + 6-O-phosphonato-beta-D-fructofuranose -> H+ + UDP + 1,6-di-O-phosphonato-beta-D-fructofuranose in the cytosol. UTP:D-fructose-6-phosphate 1-phosphotransferase (EC 2.7.1.11), encoded by CP102285_1_3287 or CP102285_1_3811.
- ATP + 6-O-phosphonato-beta-D-fructofuranose -> H+ + ADP + 1,6-di-O-phosphonato-beta-D-fructofuranose in the cytosol. ATP:D-fructose-6-phosphate 1-phosphotransferase (EC 2.7.1.11), encoded by CP102285_1_3287 or CP102285_1_3811.
- CTP + Sedoheptulose7-phosphate -> H+ + CDP + Sedoheptulose 1,7-bisphosphate in the cytosol. CTP:Sedoheptulose 7-phosphate 1-phosphotransferase (EC 2.7.1.11), encoded by CP102285_1_3287 or CP102285_1_3811.
- CTP + D-Tagatose 6-phosphate -> H+ + CDP + D-Tagatose 1,6-biphosphate in the cytosol. CTP:D-Tagatose 6-phosphate 1-phosphotransferase (EC 2.7.1.11), encoded by CP102285_1_3287 or CP102285_1_3811.
- H+ + UDP + Phosphoenolpyruvate -> Pyruvate + UTP in the cytosol. UTP:pyruvate 2-O-phosphotransferase (EC 2.7.1.40), encoded by CP102285_1_2819.
- UTP + Sedoheptulose7-phosphate -> H+ + UDP + Sedoheptulose 1,7-bisphosphate in the cytosol. UTP:Sedoheptulose 7-phosphate 1-phosphotransferase (EC 2.7.1.11), encoded by CP102285_1_3287 or CP102285_1_3811.
- UTP + D-Tagatose 6-phosphate -> H+ + UDP + D-Tagatose 1,6-biphosphate in the cytosol. UTP:D-Tagatose 6-phosphate 1-phosphotransferase (EC 2.7.1.11), encoded by CP102285_1_3287 or CP102285_1_3811.
- H+ + Phosphoenolpyruvate + dADP -> Pyruvate + dATP in the cytosol. dATP:pyruvate 2-O-phosphotransferase (EC 2.7.1.40), encoded by CP102285_1_2819.
- H+ + Phosphoenolpyruvate + dGDP -> Pyruvate + dGTP in the cytosol. dGTP:pyruvate 2-O-phosphotransferase (EC 2.7.1.40), encoded by CP102285_1_2819.
- H+ + Phosphoenolpyruvate + NDP -> Pyruvate + NTP in the cytosol. NTP:pyruvate O2-phosphotransferase (EC 2.7.1.40), encoded by CP102285_1_2819.
- ATP + Sedoheptulose7-phosphate -> H+ + ADP + Sedoheptulose 1,7-bisphosphate in the cytosol. ATP:Sedoheptulose 7-phosphate 1-phosphotransferase (EC 2.7.1.11), encoded by CP102285_1_3287 or CP102285_1_3811.
- ATP + D-Tagatose 6-phosphate -> H+ + ADP + D-Tagatose 1,6-biphosphate in the cytosol. ATP:D-tagatose-6-phosphate 1-phosphotransferase (EC 2.7.1.11), encoded by CP102285_1_3287 or CP102285_1_3811.
- 3-Phospho-D-erythronate <-> H2O + Phosphoenol-4-deoxy-3-tetrulosonate in the cytosol. 3-Phospho-D-erythronate hydro-lyase (EC 4.2.1.11), encoded by CP102285_1_2582 or CP102285_1_3501.